Cardiolipin Biosynthesis CL(16:1(9Z)/18:0/16:1(9Z)/18:2(9Z,12Z)) (SMP0093077, PW094098)

Organism: Rattus norvegicus
Category: Metabolic

Description
Cardiolipin (CL) is an important component of the inner mitochondrial membrane where it constitutes about 20% of the total lipid composition. It is essential for the optimal function of numerous enzymes that are involved in mitochondrial energy metabolism (Wikipedia). Cardiolipin biosynthesis occurs mainly in the mitochondria, but there also exists an alternative synthesis route for CDP-diacylglycerol that takes place in the endoplasmic reticulum. This second route may supplement this pathway. All membrane-localized enzymes are coloured dark green in the image. First, dihydroxyacetone phosphate (or glycerone phosphate) from glycolysis is used by the cytosolic enzyme glycerol-3-phosphate dehydrogenase [NAD(+)] to synthesize sn-glycerol 3-phosphate. Second, the mitochondrial outer membrane enzyme glycerol-3-phosphate acyltransferase esterifies an acyl-group to the sn-1 position of sn-glycerol 3-phosphate to form 1-acyl-sn-glycerol 3-phosphate (lysophosphatidic acid or LPA). Third, the enzyme 1-acyl-sn-glycerol-3-phosphate acyltransferase converts LPA into phosphatidic acid (PA or 1,2-diacyl-sn-glycerol 3-phosphate) by esterifying an acyl-group to the sn-2 position of the glycerol backbone. PA is then transferred to the inner mitochondrial membrane to continue cardiolipin synthesis. Fourth, magnesium-dependent phosphatidate cytidylyltransferase catalyzes the conversion of PA into CDP-diacylglycerol. Fifth, CDP-diacylglycerol--glycerol-3-phosphate 3-phosphatidyltransferase synthesizes phosphatidylglycerophosphate (PGP). Sixth, phosphatidylglycerophosphatase and protein-tyrosine phosphatase dephosphorylates PGP to form phosphatidylglycerol (PG). Last, cardiolipin synthase catalyzes the synthesis of cardiolipin by transferring a phosphatidyl group from a second CDP-diacylglycerol to PG. It requires a divalent metal cation cofactor.

Steps
1. NADH + Dihydroxyacetone phosphate + Hydrogen Ion => NAD + Glycerol 3-phosphate; enzyme: Glycerol-3-phosphate dehydrogenase [NAD(+)], cytoplasmic (Gpd1l)
2. Palmitoleyl-CoA + Glycerol 3-phosphate => Coenzyme A + LPA(16:1(9Z)/0:0); enzyme: Glycerol-3-phosphate acyltransferase 2, mitochondrial (Gpat2)
3. Stearoyl-CoA + LPA(16:1(9Z)/0:0) => Coenzyme A + PA(16:1(9Z)/18:0); enzyme: 1-acylglycerol-3-phosphate O-acyltransferase 1
4. Transport: PA(16:1(9Z)/18:0) [Mitochondrial Outer Membrane] => PA(16:1(9Z)/18:0) [Mitochondrial Inner Membrane]
5. PA(16:1(9Z)/18:0) + Cytidine triphosphate => Pyrophosphate + CDP-DG(16:1(9Z)/18:0); enzyme: Phosphatidate cytidylyltransferase (Cds2); EC 2.7.7.41
6. CDP-DG(16:1(9Z)/18:0) + Glycerol 3-phosphate => PGP(16:1(9Z)/18:0) + Cytidine monophosphate; enzyme: CDP-diacylglycerol--glycerol-3-phosphate 3-phosphatidyltransferase (Pgs1); EC 2.7.8.5
7. PGP(16:1(9Z)/18:0) + Water => PG(16:1(9Z)/18:0) + Phosphate; enzyme: Phosphatidylglycerophosphatase and protein-tyrosine phosphatase 1 (Ptpmt1)
8. PG(16:1(9Z)/18:0) + CDP-DG(16:1(9Z)/18:2(9Z,12Z)) => Cytidine monophosphate + CL(16:1(9Z)/18:0/16:1(9Z)/18:2(9Z,12Z)); enzyme: Cardiolipin synthase (CMP-forming) (Crls1)

Linked pathways
Glycolysis via Dihydroxyacetone phosphate

Proteins
Phosphatidate cytidylyltransferase (Cds2, G3V8W2); Phosphatidylglycerophosphatase and protein-tyrosine phosphatase 1 (Ptpmt1, G3V7B6); CDP-diacylglycerol--glycerol-3-phosphate 3-phosphatidyltransferase (Pgs1, D4A5W8); Cardiolipin synthase (CMP-forming) (Crls1, Q5U2V5); Glycerol-3-phosphate dehydrogenase [NAD(+)] (Gpd1l, D3ZAP9); Glycerol-3-phosphate acyltransferase 2, mitochondrial (Gpat2, D3ZI76); 1-acylglycerol-3-phosphate O-acyltransferase 1

Metabolites
CDP-DG(16:1(9Z)/18:0); CDP-DG(16:1(9Z)/18:2(9Z,12Z)); CL(16:1(9Z)/18:0/16:1(9Z)/18:2(9Z,12Z)); Coenzyme A; Cytidine monophosphate; Cytidine triphosphate; Dihydroxyacetone phosphate; Glycerol 3-phosphate; Hydrogen Ion; LPA(16:1(9Z)/0:0); NAD; NADH; PA(16:1(9Z)/18:0); PG(16:1(9Z)/18:0); PGP(16:1(9Z)/18:0); Palmitoleyl-CoA; Phosphate; Pyrophosphate; Stearoyl-CoA; Water